Organism: Rattus norvegicus
Category: Metabolic

## Steps
1. NADH + Dihydroxyacetone phosphate + Hydrogen Ion => NAD + Glycerol 3-phosphate; catalysed by Glycerol-3-phosphate dehydrogenase [NAD(+)], cytoplasmic (Gpd1l)
2. Glycerol 3-phosphate + cis-Vaccenoyl-CoA => Coenzyme A + LPA(18:1(11Z)/0:0); catalysed by Glycerol-3-phosphate acyltransferase 2, mitochondrial (Gpat2)
3. Transport: LPA(18:1(11Z)/0:0) [Mitochondrial Outer Membrane] => LPA(18:1(11Z)/0:0) [Endoplasmic Reticulum Membrane]
4. LPA(18:1(11Z)/0:0) + cis-Vaccenoyl-CoA => Coenzyme A + PA(18:1(11Z)/18:1(11Z)); catalysed by 1-acylglycerol-3-phosphate O-acyltransferase 1
5. Water + PA(18:1(11Z)/18:1(11Z)) => Phosphate + DG(18:1(11Z)/18:1(11Z)/0:0); catalysed by Lipin 2
6. alpha-Linolenoyl-CoA + DG(18:1(11Z)/18:1(11Z)/0:0) => Coenzyme A + TG(18:1(11Z)/18:1(11Z)/18:3(9Z,12Z,15Z)); catalysed by Diacylglycerol O-acyltransferase (Dgat1)

## Linked pathways
Glycolysis via Dihydroxyacetone phosphate

## Proteins
Glycerol-3-phosphate dehydrogenase [NAD(+)] (Gpd1l, D3ZAP9); Glycerol-3-phosphate acyltransferase 2, mitochondrial (Gpat2, D3ZI76); 1-acylglycerol-3-phosphate O-acyltransferase 1; Lipin 2; Diacylglycerol O-acyltransferase 1 (Dgat1, Q9ERM3)

## Metabolites
Coenzyme A; DG(18:1(11Z)/18:1(11Z)/0:0); Dihydroxyacetone phosphate; Glycerol 3-phosphate; Hydrogen Ion; LPA(18:1(11Z)/0:0); NAD; NADH; PA(18:1(11Z)/18:1(11Z)); Phosphate; TG(18:1(11Z)/18:1(11Z)/18:3(9Z,12Z,15Z)); Water; alpha-Linolenoyl-CoA; cis-Vaccenoyl-CoA

## Description
A triglyceride (TG, triacylglycerol, TAG, or triacylglyceride) is an ester derived from glycerol and three fatty acids. Triglycerides are the main constituents of body fat in humans and other animals, as well as vegetable fat. They are also present in the blood to enable the bidirectional transference of adipose fat and blood glucose from the liver, and are a major component of human skin oils (Wikipedia). De novo biosynthesis of triglycerides is also known as the phosphatidic acid pathway, and it is mainly associated with the liver and adipose tissue. All membrane-localized enzymes are coloured dark green in the image. First, dihydroxyacetone phosphate (or glycerone phosphate) from glycolysis is used by the cytosolic enzyme glycerol-3-phosphate dehydrogenase [NAD(+)] to synthesize sn-glycerol 3-phosphate. Second, the mitochondrial outer membrane enzyme glycerol-3-phosphate acyltransferase esterifies an acyl-group to the sn-1 position of sn-glycerol 3-phosphate to form 1-acyl-sn-glycerol 3-phosphate (lysophosphatidic acid or LPA). The next three steps are localized to the endoplasmic reticulum membrane. The enzyme 1-acyl-sn-glycerol-3-phosphate acyltransferase converts LPA into phosphatidic acid (1,2-diacyl-sn-glycerol 3-phosphate) by esterifying an acyl-group to the sn-2 position of the glycerol backbone. Next, magnesium-dependent phosphatidate phosphatase catalyzes the conversion of phosphatidic acid into diacylglycerol. Last, the enzyme diacylglycerol O-acyltransferase synthesizes triacylglycerol from diacylglycerol and a fatty acyl-CoA.

Pathway: De Novo Triacylglycerol Biosynthesis TG(18:1(11Z)/18:1(11Z)/18:3(9Z,12Z,15Z)) (SMP0090122, PW091142)